One subsystem of Path2Models BMID000000141340, a genome-scale metabolic model of Corynebacterium glutamicum (strain R): 24 reactions and 20 genes.
The model assigns no subsystems; reactions are grouped by the KEGG pathway of their KEGG reaction, so a group may be only a fragment of its pathway. Arrows are two-way because the pipeline did not curate directions.

1. R03898, EC 4.2.1.35
   H2O + citraconate(2-) ⇌ D-erythro-3-methylmalate(2-)  (intracellular)
   Genes: cgR_1390 or cgR_1391

2. (2R,3S)-3-methylmalate:NAD+ oxidoreductase, EC 1.1.1.85, 1.1.1.n5
   NADH(2-) + CO(2) + 2-oxobutanoate ⇌ D-erythro-3-methylmalate(2-) + NAD(+)  (intracellular)
   Genes: cgR_1364

3. 3-Isopropylmalate:NAD+ oxidoreductase, EC 1.1.1.85
   H(+) + NADH(2-) + (2S)-2-isopropyl-3-oxosuccinate(2-) ⇌ NAD(+) + (2R,3S)-3-isopropylmalate(2-)  (intracellular)
   Genes: cgR_1364 or MetaCyc_GJBE_1416_MONOMER

4. 3-Isopropylmalate hydro-lyase, EC 4.2.1.33
   (2R,3S)-3-isopropylmalate(2-) ⇌ 2-isopropylmaleate(2-) + H2O  (intracellular)
   Genes: cgR_1390 or cgR_1391 or MetaCyc_GJBE_1450_MONOMER or MetaCyc_GJBE_1451_MONOMER

5. 2-Isopropylmalate hydro-lyase, EC 4.2.1.33
   (2S)-2-isopropylmalate(2-) ⇌ 2-isopropylmaleate(2-) + H2O  (intracellular)
   Genes: cgR_1390 or cgR_1391 or MetaCyc_GJBE_1450_MONOMER or MetaCyc_GJBE_1451_MONOMER

6. L-leucine:NAD+ oxidoreductase (deaminating), EC 1.4.1.9
   H(+) + NADH(2-) + NH4(+) + 4-methyl-2-oxopentanoate ⇌ L-leucine zwitterion + H2O + NAD(+)  (intracellular)
   Genes: cgR_2084

7. L-Leucine:2-oxoglutarate aminotransferase, EC 2.6.1.42, 2.6.1.6, 2.6.1.67
   4-methyl-2-oxopentanoate + L-glutamate ⇌ L-leucine zwitterion + 2-oxoglutarate  (intracellular)
   Genes: cgR_2084 or MetaCyc_GJBE_2171_MONOMER

8. L-Valine:2-oxoglutarate aminotransferase, EC 2.6.1.42, 2.6.1.6
   3-methyl-2-oxobutanoate + L-glutamate ⇌ L-valine zwitterion + 2-oxoglutarate  (intracellular)
   Genes: cgR_2084 or cgR_2734 or MetaCyc_GJBE_2171_MONOMER

9. L-Isoleucine:2-oxoglutarate aminotransferase, EC 2.6.1.42, 2.6.1.67
   2-oxoglutarate + L-isoleucine zwitterion ⇌ (S)-3-methyl-2-oxovalerate + L-glutamate  (intracellular)
   Genes: cgR_2084 or MetaCyc_GJBE_2171_MONOMER

10. (R)-2,3-Dihydroxy-3-methylpentanoate hydro-lyase, EC 4.2.1.9
   H2O + (S)-3-methyl-2-oxovalerate ⇌ (2R,3R)-2,3-dihydroxy-3-methylpentanoate  (intracellular)
   Genes: cgR_1344 or MetaCyc_GJBE_1396_MONOMER

11. (R)-2,3-Dihydroxy-3-methylpentanoate:NADP+ oxidoreductase (isomerizing), EC 1.1.1.86
   H(+) + (R)-3-hydroxy-3-methyl-2-oxopentanoate + NADPH ⇌ (2R,3R)-2,3-dihydroxy-3-methylpentanoate + NADP(+)  (intracellular)
   Genes: cgR_1349

12. (R)-2,3-Dihydroxy-3-methylbutanoate:NADP+ oxidoreductase (isomerizing), EC 1.1.1.86
   H(+) + 3-hydroxy-3-methyl-2-oxobutanoate + NADPH ⇌ NADP(+) + 2,3-dihydroxy-3-methylbutanoate  (intracellular)
   Genes: cgR_1349

13. 2,3-Dihydroxy-3-methylbutanoate hydro-lyase, EC 4.2.1.9
   2,3-dihydroxy-3-methylbutanoate ⇌ H2O + 3-methyl-2-oxobutanoate  (intracellular)
   Genes: cgR_1344 or MetaCyc_GJBE_1396_MONOMER

14. acetyl-CoA:3-methyl-2-oxobutanoate C-acetyltransferase (thioester-hydrolysing, carboxymethyl-forming), EC 2.3.3.13, 4.1.3.12
   H2O + acetyl-CoA(4-) + 3-methyl-2-oxobutanoate ⇌ H(+) + CoA + (2S)-2-isopropylmalate(2-)  (intracellular)
   Genes: cgR_0323 or MetaCyc_GJBE_341_MONOMER

15. L-Valine:pyruvate aminotransferase, EC 2.6.1.66
   3-methyl-2-oxobutanoate + L-alanine zwitterion ⇌ L-valine zwitterion + pyruvate  (intracellular)
   Genes: cgR_2734 or cgR_2084

16. pyruvate:2-oxobutanoate acetaldehydetransferase (decarboxylating), EC 2.2.1.6, 4.1.3.18
   H(+) + 2-oxobutanoate + pyruvate ⇌ (S)-2-hydroxy-2-ethyl-3-oxobutanoate + CO(2)  (intracellular)
   Genes: cgR_1347 or cgR_1348 or MetaCyc_GJBE_1399_MONOMER or MetaCyc_GJBE_1400_MONOMER

17. (S)-2-Aceto-2-hydroxybutanoate:NADP+ oxidoreductase (isomerizing), EC 1.1.1.86, 5.4.99.3
   (S)-2-hydroxy-2-ethyl-3-oxobutanoate ⇌ (R)-3-hydroxy-3-methyl-2-oxopentanoate  (intracellular)
   Genes: cgR_1349

18. pyruvate:pyruvate acetaldehydetransferase (decarboxylating), EC 2.2.1.6, 4.1.3.18
   H(+) + 2 pyruvate ⇌ CO(2) + 2-acetyllactate  (intracellular)
   Genes: cgR_1347 or cgR_1348 or MetaCyc_GJBE_1399_MONOMER or MetaCyc_GJBE_1400_MONOMER

19. 2-Acetolactate methylmutase, EC 1.1.1.86, 5.4.99.3
   3-hydroxy-3-methyl-2-oxobutanoate ⇌ 2-acetyllactate  (intracellular)
   Genes: cgR_1349

20. R01652, EC 1.1.1.85
   H(+) + (2S)-2-isopropyl-3-oxosuccinate(2-) ⇌ CO(2) + 4-methyl-2-oxopentanoate  (intracellular)
   Genes: cgR_1364

21. L-Valine:NAD+ oxidoreductase(deaminating), EC 1.4.1.23, 1.4.1.9
   H(+) + NADH(2-) + NH4(+) + 3-methyl-2-oxobutanoate ⇌ L-valine zwitterion + H2O + NAD(+)  (intracellular)
   Genes: cgR_2084 or cgR_2734

22. L-Isoleucine:NAD+ oxidoreductase(deaminating), EC 1.4.1.9
   H2O + L-isoleucine zwitterion + NAD(+) ⇌ H(+) + NADH(2-) + NH4(+) + (S)-3-methyl-2-oxovalerate  (intracellular)
   Genes: cgR_2084

23. L-threonine ammonia-lyase (2-oxobutanoate-forming), EC 4.3.1.19
   NH4(+) + 2-oxobutanoate ⇌ L-threonine zwitterion  (intracellular)
   Genes: cgR_2010 or MetaCyc_GJBE_2094_MONOMER

24. (R)-2-Methylmalate hydro-lyase, EC 4.2.1.35
   H2O + citraconate(2-) ⇌ D-citramalate(2-)  (intracellular)
   Genes: cgR_1390 or cgR_1391

Genes: cgR_2010, MetaCyc_GJBE_2094_MONOMER, cgR_2084, cgR_2734, MetaCyc_GJBE_2171_MONOMER, cgR_1390, cgR_1391, cgR_1364, cgR_1349, MetaCyc_GJBE_1450_MONOMER, MetaCyc_GJBE_1451_MONOMER, MetaCyc_GJBE_1416_MONOMER, cgR_0323, MetaCyc_GJBE_341_MONOMER, cgR_1344, MetaCyc_GJBE_1396_MONOMER, cgR_1347, cgR_1348, MetaCyc_GJBE_1399_MONOMER, MetaCyc_GJBE_1400_MONOMER

Subsystem: Valine, leucine and isoleucine biosynthesis